Cardiolipin Biosynthesis CL(15:0/i-15:0/a-17:0/20:0) (SMP0222985)

Organism: Homo sapiens
Category: Metabolite Pathway / Metabolic

Reactions among these elements
1. Dihydroxyacetone phosphate + NADH => Glycerol 3-phosphate + NAD; enzyme: Glycerol-3-phosphate dehydrogenase [NAD(+)], cytoplasmic (GPD1)
2. CDP-DG(15:0/15:0) + Glycerol 3-phosphate => PGP(15:0/15:0) + Cytidine monophosphate; enzyme: CDP-diacylglycerol--glycerol-3-phosphate 3-phosphatidyltransferase, mitochondrial

Proteins
Glycerol-3-phosphate dehydrogenase [NAD(+)], cytoplasmic (GPD1, P21695); 1-Acyl-sn-glycerol-3-phosphate acyltransferase epsilon (AGPAT5, Q9NUQ2); Phosphatidate cytidylyltransferase 2 (CDS2, O95674); CDP-diacylglycerol--glycerol-3-phosphate 3-phosphatidyltransferase, mitochondrial (PGS1, Q32NB8); Phosphatidylglycerophosphatase and protein-tyrosine phosphatase 1 (PTPMT1, Q8WUK0); Cardiolipin synthase (CRLS1, Q9UJA2); Glycerol-3-phosphate acyltransferase

Genes in the diagram
GPAM

Metabolites
CDP-DG(15:0/15:0); Coenzyme A; Cytidine monophosphate; Cytidine triphosphate; Dihydroxyacetone phosphate; Glycerol 3-phosphate; Hydrogen Ion; LysoPA(15:0/0:0); NAD; NADH; Oleoyl-CoA; PA(15:0/15:0); PG(16:0/16:0); PGP(15:0/15:0); Phosphate; Pyrophosphate; Tetradecanoyl-CoA ; Water

Summary
Cardiolipin (CL) is an important component of the inner mitochondrial membrane where it constitutes about 20% of the total lipid composition. It is essential for the optimal function of numerous enzymes that are involved in mitochondrial energy metabolism (Wikipedia). Cardiolipin biosynthesis occurs mainly in the mitochondria, but there also exists an alternative synthesis route for CDP-diacylglycerol that takes place in the endoplasmic reticulum. This second route may supplement this pathway. All membrane-localized enzymes are coloured dark green in the image. First, dihydroxyacetone phosphate (or glycerone phosphate) from glycolysis is used by the cytosolic enzyme glycerol-3-phosphate dehydrogenase [NAD(+)] to synthesize sn-glycerol 3-phosphate. Second, the mitochondrial outer membrane enzyme glycerol-3-phosphate acyltransferase esterifies an acyl-group to the sn-1 position of sn-glycerol 3-phosphate to form 1-acyl-sn-glycerol 3-phosphate (lysophosphatidic acid or LPA). Third, the enzyme 1-acyl-sn-glycerol-3-phosphate acyltransferase converts LPA into phosphatidic acid (PA or 1,2-diacyl-sn-glycerol 3-phosphate) by esterifying an acyl-group to the sn-2 position of the glycerol backbone. PA is then transferred to the inner mitochondrial membrane to continue cardiolipin synthesis. Fourth, magnesium-dependent phosphatidate cytidylyltransferase catalyzes the conversion of PA into CDP-diacylglycerol. Fifth, CDP-diacylglycerol--glycerol-3-phosphate 3-phosphatidyltransferase synthesizes phosphatidylglycerophosphate (PGP). Sixth, phosphatidylglycerophosphatase and protein-tyrosine phosphatase dephosphorylates PGP to form phosphatidylglycerol (PG). Last, cardiolipin synthase catalyzes the synthesis of cardiolipin by transferring a phosphatidyl group from a second CDP-diacylglycerol to PG. It requires a divalent metal cation cofactor.

References
PMID 16678169, PMID 21173190, PMID 22409430, PMID 18238778, PMID 16460752, PMID 24549054, PMID 7772607, PMID 14702039, PMID 17974005